C_acetobutylicum (DriesClose/Validation-PaRMMoSaHN): 8-amino-7-oxononanoate biosynthesis I
Organism: an organism or community that the file does not name
58 reactions and 10 genes.

1. 6-Carboxyhexanoyl-CoA:L-alanine C-carboxyhexanoyltransferase (decarboxylating) (rxn02297_c0), EC 2.3.1.47
   H+ + L-Alanine + Pimeloyl-CoA -> CO2 + CoA + 8-Amino-7-oxononanoate  (cytosol)

2. Dodecanoyl-[acyl-carrier protein]:malonyl-CoA C-acyltransferase(decarboxylating, oxoacyl- and enoyl-reducing) (rxn05324_c0), EC 1.3.1.9
   H+ + NADH + (2E)-Dodecenoyl-[acp] -> NAD + Dodecanoyl-ACP  (cytosol)
   Genes: BCPNCO_02550 or BCPNCO_18240 or BCPNCO_18245

3. dodecanoyl-[acyl-carrier-protein]:malonyl-[acyl-carrier-protein] C-acyltransferase (decarboxylating) (rxn05345_c0), EC 2.3.1.179, 2.3.1.41
   H+ + Dodecanoyl-ACP + Malonyl-acyl-carrierprotein- -> CO2 + 3-oxotetradecanoyl-acp + ACP  (cytosol)
   Genes: BCPNCO_10345 or BCPNCO_18235 or BCPNCO_18240 or BCPNCO_18245 or BCPNCO_18260 or BCPNCO_19560

4. (3R)-3-Hydroxytetradecanoyl-[acyl-carrier-protein]:NADP+ oxidoreductase (rxn05342_c0), EC 2.3.1.85, 2.3.1.86
   NADP + HMA <-> H+ + NADPH + 3-oxotetradecanoyl-acp  (cytosol)
   Genes: BCPNCO_02035 or BCPNCO_13265 or BCPNCO_18240 or BCPNCO_18245

5. (3R)-3-Hydroxybutanoyl-[acyl-carrier-protein] hydro-lyase (rxn05329_c0), EC 4.2.1.59, 4.2.1.58, 4.2.1.60, 4.2.1.61
   (R)-3-Hydroxybutanoyl-[acyl-carrier protein] -> H2O + But-2-enoyl-[acyl-carrier protein]  (cytosol)
   Genes: BCPNCO_18225

6. Butyryl-[acyl-carrier protein]:malonyl-CoA C-acyltransferase(decarboxylating, oxoacyl- and enoyl-reducing) (rxn05322_c0), EC 1.3.1.9
   H+ + NADH + But-2-enoyl-[acyl-carrier protein] -> NAD + Butyryl-ACP  (cytosol)
   Genes: BCPNCO_02550 or BCPNCO_18240 or BCPNCO_18245

7. butyryl-[acyl-carrier protein]:malonyl-[acyl-carrier-protein] C-acyltransferase (decarboxylating) (rxn05346_c0), EC 2.3.1.179, 2.3.1.41
   H+ + Butyryl-ACP + Malonyl-acyl-carrierprotein- -> CO2 + 3-Oxohexanoyl-[acp] + ACP  (cytosol)
   Genes: BCPNCO_10345 or BCPNCO_18235 or BCPNCO_18240 or BCPNCO_18245 or BCPNCO_18260 or BCPNCO_19560

8. (3R)-3-Hydroxyhexanoyl-[acyl-carrier-protein]:NADP+ oxidoreductase (rxn05337_c0), EC 2.3.1.85, 2.3.1.86
   NADP + D-3-Hydroxyhexanoyl-[acp] <-> H+ + NADPH + 3-Oxohexanoyl-[acp]  (cytosol)
   Genes: BCPNCO_02035 or BCPNCO_13265 or BCPNCO_18240 or BCPNCO_18245

9. 3-hydroxyacyl-[acyl-carrier-protein] dehydratase (n-C4:0) (rxn07981_c0), EC 4.2.1.59, 4.2.1.58, 4.2.1.60, 4.2.1.61
   (R)-3-Hydroxyacyl-[acyl-carrier protein] <-> H2O + But-2-enoyl-[acyl-carrier protein]  (cytosol)
   Genes: BCPNCO_18225

10. (3R)-3-Hydroxybutanoyl-[acyl-carrier-protein] hydro-lyase (rxn05330_c0), EC 2.3.1.85, 2.3.1.86
   D-3-Hydroxyhexanoyl-[acp] <-> H2O + (2E)-Hexenoyl-[acp]  (cytosol)
   Genes: BCPNCO_18225 or BCPNCO_18240 or BCPNCO_18245

11. Hexanoyl-[acyl-carrier protein]:malonyl-CoA C-acyltransferase(decarboxylating, oxoacyl- and enoyl-reducing) (rxn05326_c0), EC 1.3.1.9
   H+ + NADH + (2E)-Hexenoyl-[acp] -> NAD + Hexanoyl-ACP  (cytosol)
   Genes: BCPNCO_02550 or BCPNCO_18240 or BCPNCO_18245

12. hexanoyl-[acyl-carrier protein]:malonyl-[acyl-carrier-protein] C-acyltransferase (decarboxylating) (rxn05350_c0), EC 2.3.1.179, 2.3.1.41
   H+ + Hexanoyl-ACP + Malonyl-acyl-carrierprotein- -> CO2 + 3-oxooctanoyl-acp + ACP  (cytosol)
   Genes: BCPNCO_10345 or BCPNCO_18235 or BCPNCO_18240 or BCPNCO_18245 or BCPNCO_18260 or BCPNCO_19560

13. (3R)-3-Hydroxyoctanoyl-[acyl-carrier-protein]:NADP+ oxidoreductase (rxn05341_c0), EC 2.3.1.85, 2.3.1.86
   NADP + (R)-3-Hydroxyoctanoyl-[acyl-carrier protein] <-> H+ + NADPH + 3-oxooctanoyl-acp  (cytosol)
   Genes: BCPNCO_02035 or BCPNCO_13265 or BCPNCO_18240 or BCPNCO_18245

14. (3R)-3-Hydroxypalmitoyl-[acyl-carrier-protein] hydro-lyase (rxn05332_c0), EC 2.3.1.85, 2.3.1.86
   R-3-hydroxypalmitoyl-acyl-carrierprotein- <-> H2O + (2E)-Hexadecenoyl-[acp]  (cytosol)
   Genes: BCPNCO_18225 or BCPNCO_18240 or BCPNCO_18245

15. Hexadecanoyl-[acyl-carrier protein]:malonyl-CoA C-acyltransferase(decarboxylating, oxoacyl- and enoyl-reducing) (rxn05328_c0), EC 1.3.1.9
   H+ + NADH + (2E)-Hexadecenoyl-[acp] -> NAD + hexadecanoyl-acp  (cytosol)
   Genes: BCPNCO_02550 or BCPNCO_18240 or BCPNCO_18245

16. trans hexadecenoyl-[acp] reductase (rxn08392_c0), EC 1.3.1.9
   H+ + NADH + (2E)-Hexadecenoyl-[acp] -> NAD + Palmitoyl-ACP  (cytosol)
   Genes: BCPNCO_02550

17. 3-oxoacyl-[acyl-carrier-protein] synthase (n-C18:0) (rxn08001_c0), EC 2.3.1.179, 2.3.1.41
   H+ + Malonyl-acyl-carrierprotein- + Palmitoyl-ACP -> CO2 + ACP + 3-Oxooctadecanoyl-[acyl-carrier protein]  (cytosol)
   Genes: BCPNCO_10345 or BCPNCO_18235 or BCPNCO_19560

18. 3-oxoacyl-[acyl-carrier-protein] reductase (n-C18:0) (rxn07992_c0), EC 1.1.1.100
   H+ + NADPH + 3-Oxooctadecanoyl-[acyl-carrier protein] <-> NADP + R-3-Hydroxyoctadecanoyl-acyl-carrierprotein-  (cytosol)
   Genes: BCPNCO_02035 or BCPNCO_13265

19. 3-hydroxyacyl-[acyl-carrier-protein] dehydratase (n-C18:0) (rxn07979_c0), EC 4.2.1.59, 4.2.1.58, 4.2.1.60, 4.2.1.61
   R-3-Hydroxyoctadecanoyl-acyl-carrierprotein- -> H2O + trans-octadec-2-enoyl-[acyl-carrier protein]  (cytosol)
   Genes: BCPNCO_18225

20. (3R)-3-Hydroxybutanoyl-[acyl-carrier-protein] hydro-lyase (rxn05334_c0), EC 2.3.1.85, 2.3.1.86
   (R)-3-Hydroxyoctanoyl-[acyl-carrier protein] -> H2O + (2E)-Octenoyl-[acp]  (cytosol)
   Genes: BCPNCO_18225 or BCPNCO_18240 or BCPNCO_18245

21. Octanoyl-[acyl-carrier protein]:malonyl-CoA C-acyltransferase(decarboxylating, oxoacyl- and enoyl-reducing) (rxn05325_c0), EC 1.3.1.9
   H+ + NADH + (2E)-Octenoyl-[acp] -> NAD + Octanoyl-ACP  (cytosol)
   Genes: BCPNCO_02550 or BCPNCO_18240 or BCPNCO_18245

22. Octanoyl-[acyl-carrier protein]:malonyl-[acyl-carrier-protein] C-acyltransferase (decarboxylating) (rxn05343_c0), EC 2.3.1.179, 2.3.1.41
   H+ + Octanoyl-ACP + Malonyl-acyl-carrierprotein- -> CO2 + 3-oxodecanoyl-acp + ACP  (cytosol)
   Genes: BCPNCO_10345 or BCPNCO_18235 or BCPNCO_18240 or BCPNCO_18245 or BCPNCO_18260 or BCPNCO_19560

23. (3R)-3-Hydroxydecanoyl-[acyl-carrier-protein]:NADP+ oxidoreductase (rxn05338_c0), EC 2.3.1.85, 2.3.1.86
   H+ + NADPH + 3-oxodecanoyl-acp -> NADP + (R)-3-Hydroxydecanoyl-[acyl-carrier protein]  (cytosol)
   Genes: BCPNCO_02035 or BCPNCO_13265 or BCPNCO_18240 or BCPNCO_18245

24. (3R)-3-Hydroxybutanoyl-[acyl-carrier-protein] hydro-lyase (rxn05333_c0), EC 2.3.1.85, 2.3.1.86
   (R)-3-Hydroxydecanoyl-[acyl-carrier protein] <-> H2O + (2E)-Decenoyl-[acp]  (cytosol)
   Genes: BCPNCO_18225 or BCPNCO_18240 or BCPNCO_18245

25. Decanoyl-[acyl-carrier protein]:malonyl-CoA C-acyltransferase(decarboxylating, oxoacyl- and enoyl-reducing) (rxn05327_c0), EC 1.3.1.9
   H+ + NADH + (2E)-Decenoyl-[acp] -> NAD + Decanoyl-ACP  (cytosol)
   Genes: BCPNCO_02550 or BCPNCO_18240 or BCPNCO_18245

26. Decanoyl-[acyl-carrier protein]:malonyl-[acyl-carrier-protein] C-acyltransferase (decarboxylating) (rxn05348_c0), EC 2.3.1.179, 2.3.1.41
   H+ + Decanoyl-ACP + Malonyl-acyl-carrierprotein- -> CO2 + 3-oxododecanoyl-acp + ACP  (cytosol)
   Genes: BCPNCO_10345 or BCPNCO_18235 or BCPNCO_18240 or BCPNCO_18245 or BCPNCO_18260 or BCPNCO_19560

27. (3R)-3-Hydroxydodecanoyl-[acyl-carrier-protein]:NADP+ oxidoreductase (rxn05340_c0), EC 2.3.1.85, 2.3.1.86
   NADP + D-3-Hydroxydodecanoyl-[acp] <-> H+ + NADPH + 3-oxododecanoyl-acp  (cytosol)
   Genes: BCPNCO_02035 or BCPNCO_13265 or BCPNCO_18240 or BCPNCO_18245

28. (3R)-3-Hydroxypalmitoyl-[acyl-carrier-protein] hydro-lyase (rxn05335_c0), EC 2.3.1.85, 2.3.1.86
   HMA <-> H2O + (2E)-Tetradecenoyl-[acp]  (cytosol)
   Genes: BCPNCO_18225 or BCPNCO_18240 or BCPNCO_18245

29. Tetradecanoyl-[acyl-carrier protein]:malonyl-CoA C-acyltransferase(decarboxylating, oxoacyl- and enoyl-reducing) (rxn05323_c0), EC 1.3.1.9
   H+ + NADH + (2E)-Tetradecenoyl-[acp] -> NAD + Myristoyl-ACP  (cytosol)
   Genes: BCPNCO_02550 or BCPNCO_18240 or BCPNCO_18245

30. Tetradecanoyl-[acyl-carrier protein]:malonyl-[acyl-carrier-protein] C-acyltransferase (decarboxylating) (rxn05344_c0), EC 2.3.1.179, 2.3.1.41
   H+ + Myristoyl-ACP + Malonyl-acyl-carrierprotein- -> CO2 + 3-oxohexadecanoyl-acp + ACP  (cytosol)
   Genes: BCPNCO_10345 or BCPNCO_18235 or BCPNCO_18240 or BCPNCO_18245 or BCPNCO_18260 or BCPNCO_19560

31. (3R)-3-Hydroxypalmitoyl-[acyl-carrier-protein]:NADP+ oxidoreductase (rxn05336_c0), EC 2.3.1.85, 2.3.1.86
   NADP + R-3-hydroxypalmitoyl-acyl-carrierprotein- <-> H+ + NADPH + 3-oxohexadecanoyl-acp  (cytosol)
   Genes: BCPNCO_02035 or BCPNCO_13265 or BCPNCO_18240 or BCPNCO_18245

32. (3R)-3-Hydroxybutanoyl-[acyl-carrier protein]:NADP+ oxidoreductase (rxn05339_c0), EC 2.3.1.85, 2.3.1.86
   NADP + (R)-3-Hydroxybutanoyl-[acyl-carrier protein] <-> H+ + NADPH + Acetoacetyl-ACP  (cytosol)
   Genes: BCPNCO_02035 or BCPNCO_13265 or BCPNCO_18240 or BCPNCO_18245

33. acyl-[acyl-carrier-protein]:NAD+ oxidoreductase (rxn05994_c0), EC 1.3.1.9
   H+ + NADH + trans-2,3-Dehydroacyl-[acyl-carrier protein] -> NAD + Acyl-[acyl-carrier protein]  (cytosol)
   Genes: BCPNCO_02550

34. (3R)-3-Hydroxypalmitoyl-[acyl-carrier protein] hydro-lyase (rxn06698_c0), EC 4.2.1.59, 4.2.1.58, 4.2.1.60, 4.2.1.61
   R-3-hydroxypalmitoyl-acyl-carrierprotein- <-> H2O + 2-Hexadecenoyl-[acyl-carrier protein]  (cytosol)
   Genes: BCPNCO_18225

35. rxn07579 (rxn07579_c0), EC 1.3.1.9
   H+ + NADH + (2E)-Octadecenoyl-[acp] -> NAD + Stearoyl-[acyl-carrier protein]  (cytosol)
   Genes: BCPNCO_02550

36. 3-oxoacyl-[acyl-carrier-protein] synthase (n-C12:1) (rxn07997_c0), EC 2.3.1.179, 2.3.1.41
   H+ + Malonyl-acyl-carrierprotein- + cis-dec-3-enoyl-[acyl-carrier protein] -> CO2 + ACP + 3-oxo-cis-dodec-5-enoyl-[acyl-carrier protein]  (cytosol)
   Genes: BCPNCO_10345 or BCPNCO_18235 or BCPNCO_19560

37. 3-oxoacyl-[acyl-carrier-protein] reductase (n-C12:1) (rxn07987_c0), EC 1.1.1.100
   H+ + NADPH + 3-oxo-cis-dodec-5-enoyl-[acyl-carrier protein] <-> NADP + (R)-3-hydroxy-cis-dodec-5-enoyl-[acyl-carrier protein]  (cytosol)
   Genes: BCPNCO_02035 or BCPNCO_13265

38. 3-hydroxyacyl-[acyl-carrier-protein] dehydratase (n-C12:1) (rxn07976_c0), EC 4.2.1.59, 4.2.1.58, 4.2.1.60, 4.2.1.61
   (R)-3-hydroxy-cis-dodec-5-enoyl-[acyl-carrier protein] -> H2O + trans-3-cis-5-dodecenoyl-[acyl-carrier protein]  (cytosol)
   Genes: BCPNCO_18225

39. enoyl-[acyl-carrier-protein] reductase (NADH) (n-C12:1) (rxn08386_c0), EC 1.3.1.9
   H+ + NADH + trans-3-cis-5-dodecenoyl-[acyl-carrier protein] <-> NAD + cis-dodec-5-enoyl-[acyl-carrier protein]  (cytosol)
   Genes: BCPNCO_02550

40. 3-oxoacyl-[acyl-carrier-protein] synthase (n-C14:1) (rxn07998_c0), EC 2.3.1.179, 2.3.1.41
   H+ + Malonyl-acyl-carrierprotein- + cis-dodec-5-enoyl-[acyl-carrier protein] -> CO2 + ACP + 3-oxo-cis-myristol-7-eoyl-[acyl-carrier protein]  (cytosol)
   Genes: BCPNCO_10345 or BCPNCO_18235 or BCPNCO_19560

41. 3-oxoacyl-[acyl-carrier-protein] reductase (n-C14:1) (rxn07989_c0), EC 1.1.1.100
   H+ + NADPH + 3-oxo-cis-myristol-7-eoyl-[acyl-carrier protein] <-> NADP + (R)-3-hydroxy-cis-myristol-7-eoyl-[acyl-carrier protein]  (cytosol)
   Genes: BCPNCO_02035 or BCPNCO_13265

42. 3-hydroxyacyl-[acyl-carrier-protein] dehydratase (n-C14:1) (rxn07977_c0), EC 4.2.1.59, 4.2.1.58, 4.2.1.60, 4.2.1.61
   (R)-3-hydroxy-cis-myristol-7-eoyl-[acyl-carrier protein] -> H2O + trans-3-cis-7-myristoleoyl-[acyl-carrier protein]  (cytosol)
   Genes: BCPNCO_18225

43. enoyl-[acyl-carrier-protein] reductase (NADH) (n-C14:1) (rxn08390_c0), EC 1.3.1.9
   H+ + NADH + trans-3-cis-7-myristoleoyl-[acyl-carrier protein] <-> NAD + Tetradecenoyl-ACP  (cytosol)
   Genes: BCPNCO_02550

44. 3-oxoacyl-[acyl-carrier-protein] synthase (n-C16:1) (rxn08000_c0), EC 2.3.1.179, 2.3.1.41
   H+ + Malonyl-acyl-carrierprotein- + Tetradecenoyl-ACP -> CO2 + ACP + 3-oxo-cis-palm-9-eoyl-[acyl-carrier protein]  (cytosol)
   Genes: BCPNCO_10345 or BCPNCO_18235 or BCPNCO_19560

45. 3-oxoacyl-[acyl-carrier-protein] reductase (n-C16:1) (rxn07991_c0), EC 1.1.1.100
   H+ + NADPH + 3-oxo-cis-palm-9-eoyl-[acyl-carrier protein] <-> NADP + (R)-3-hydroxy-cis-palm-9-eoyl-[acyl-carrier protein]  (cytosol)
   Genes: BCPNCO_02035 or BCPNCO_13265

46. 3-hydroxyacyl-[acyl-carrier-protein] dehydratase (n-C16:1) (rxn07978_c0), EC 4.2.1.59, 4.2.1.58, 4.2.1.60, 4.2.1.61
   (R)-3-hydroxy-cis-palm-9-eoyl-[acyl-carrier protein] -> H2O + trans-3-cis-9-palmitoleoyl-[acyl-carrier protein]  (cytosol)
   Genes: BCPNCO_18225

47. enoyl-[acyl-carrier-protein] reductase (NADH) (n-C16:1) (rxn08394_c0), EC 1.3.1.9
   H+ + NADH + trans-3-cis-9-palmitoleoyl-[acyl-carrier protein] <-> NAD + Hexadecenoyl-ACP  (cytosol)
   Genes: BCPNCO_02550

48. 3-oxoacyl-[acyl-carrier-protein] synthase (n-C18:1) (rxn08002_c0), EC 2.3.1.179, 2.3.1.41
   H+ + Malonyl-acyl-carrierprotein- + Hexadecenoyl-ACP -> CO2 + ACP + 3-oxo-cis-vacc-11-enoyl-[acyl-carrier protein]  (cytosol)
   Genes: BCPNCO_10345 or BCPNCO_18235 or BCPNCO_19560

49. 3-oxoacyl-[acyl-carrier-protein] reductase (n-C18:1) (rxn07993_c0), EC 1.1.1.100
   H+ + NADPH + 3-oxo-cis-vacc-11-enoyl-[acyl-carrier protein] <-> NADP + (R)-3-hydroxy-cis-vacc-11-enoyl-[acyl-carrier protein]  (cytosol)
   Genes: BCPNCO_02035 or BCPNCO_13265

50. 3-hydroxyacyl-[acyl-carrier-protein] dehydratase (n-C18:1) (rxn07980_c0), EC 4.2.1.59, 4.2.1.58, 4.2.1.60, 4.2.1.61
   (R)-3-hydroxy-cis-vacc-11-enoyl-[acyl-carrier protein] -> H2O + trans-3-cis-11-vacceoyl-[acyl-carrier protein]  (cytosol)
   Genes: BCPNCO_18225

51. enoyl-[acyl-carrier-protein] reductase (NADH) (n-C18:1) (rxn08398_c0), EC 1.3.1.9
   H+ + NADH + trans-3-cis-11-vacceoyl-[acyl-carrier protein] <-> NAD + Octadecenoyl-ACP  (cytosol)
   Genes: BCPNCO_02550

52. b-ketoacyl synthetase (Iso-C14:0) (rxn13667_c0), EC 2.3.1.179, 2.3.1.41
   12 H+ + 8 NADPH + 4 Malonyl-acyl-carrierprotein- + Iso-C6:0 ACP -> 4 H2O + 4 CO2 + 8 NADP + 4 ACP + Iso-C14:0 ACP  (cytosol)
   Genes: BCPNCO_10345 or BCPNCO_18235 or BCPNCO_19560

53. b-ketoacyl synthetase (Iso-C15:0) (rxn13668_c0), EC 2.3.1.179, 2.3.1.41
   12 H+ + 8 NADPH + 4 Malonyl-acyl-carrierprotein- + Iso-C7:0 ACP -> 4 H2O + 4 CO2 + 8 NADP + 4 ACP + iso-C15:0 ACP  (cytosol)
   Genes: BCPNCO_10345 or BCPNCO_18235 or BCPNCO_19560

54. b-ketoacyl synthetase (C15:0) (rxn13669_c0), EC 2.3.1.179, 2.3.1.41
   15 H+ + 10 NADPH + 5 Malonyl-acyl-carrierprotein- + Fatty Acid (n-C5:0 ACP) -> 5 H2O + 5 CO2 + 10 NADP + 5 ACP + pentadecanoyl-ACP (n-C15:0ACP)  (cytosol)
   Genes: BCPNCO_10345 or BCPNCO_18235 or BCPNCO_19560

55. b-ketoacyl synthetase (Iso-C16:0) (rxn13671_c0), EC 2.3.1.179, 2.3.1.41
   15 H+ + 10 NADPH + 5 Malonyl-acyl-carrierprotein- + Iso-C6:0 ACP -> 5 H2O + 5 CO2 + 10 NADP + 5 ACP + Iso-C16:0 ACP  (cytosol)
   Genes: BCPNCO_10345 or BCPNCO_18235 or BCPNCO_19560

56. b-ketoacyl synthetase (C17:0) (rxn13673_c0), EC 2.3.1.179, 2.3.1.41
   18 H+ + 12 NADPH + 6 Malonyl-acyl-carrierprotein- + Fatty Acid (n-C5:0 ACP) -> 6 H2O + 6 CO2 + 12 NADP + 6 ACP + heptadecanoyl-ACP (n-C17:0ACP)  (cytosol)
   Genes: BCPNCO_10345 or BCPNCO_18235 or BCPNCO_19560

57. MALONYL-ACPDECARBOX-RXN (rxn27984_c0), EC 2.3.1.179, 2.3.1.41
   H+ + Malonyl-acyl-carrierprotein- -> CO2 + Acetyl-ACP  (cytosol)
   Genes: BCPNCO_10345 or BCPNCO_18235 or BCPNCO_19560

58. Acyl-[acyl-carrier-protein]:malonyl-[acyl-carrier-protein] C-acyltransferase (decarboxylating) (rxn05347_c0), EC 2.3.1.179, 2.3.1.41
   H+ + Malonyl-acyl-carrierprotein- + Acetyl-ACP -> CO2 + Acetoacetyl-ACP + ACP  (cytosol)
   Genes: BCPNCO_10345 or BCPNCO_18235 or BCPNCO_18240 or BCPNCO_18245 or BCPNCO_18260 or BCPNCO_19560

Genes: BCPNCO_02550, BCPNCO_18240, BCPNCO_18245, BCPNCO_18225, BCPNCO_02035, BCPNCO_13265, BCPNCO_10345, BCPNCO_18235, BCPNCO_18260, BCPNCO_19560